One subsystem of blankName (saracardoso/Metabolic_Models), a genome-scale metabolic model of Homo sapiens: 94 reactions and 109 genes.

- ATP + glycerol => ADP + H+ + sn-glycerol-3-phosphate in the mitochondria. MAR00448 (EC 2.7.1.30), encoded by GK5 or GK2 or GK or GK3. PMID 6316940. Closed in the default model.
- sn-glycerol-3-phosphate + acyl-CoA pool => CoA + 1-acylglycerol-3P pool in the mitochondria. MAR00579 (EC 2.3.1.15), encoded by GPAM or GPAT3 or GPAT4 or GPAT2. PMID 12573444, 17170135, 17389595.
- 1-acylglycerol-3P pool + acyl-CoA pool => CoA + phosphatidate-CL pool in the mitochondria. MAR00580 (EC 2.3.1.51), encoded by ABHD5 or AGPAT4 or MBOAT2 or AGPAT5 or AGPAT3 or AGPAT2 or MBOAT1 or LCLAT1 or AGPAT1. PMID 16620771.
- CTP + H+ + phosphatidate-CL pool => CDP-diacylglycerol-CL pool + PPi in the mitochondria. MAR00581 (EC 2.7.7.41), encoded by CDS2 or CDS1. PMID 1330695, 9115637.
- CDP-diacylglycerol-CL pool + sn-glycerol-3-phosphate => CMP + H+ + PGP-CL pool in the mitochondria. MAR00582 (EC 2.7.8.5), encoded by PGS1. PMID 10799718, 12531542, 566612. Closed in the default model.
- H2O + PGP-CL pool => PG-CL pool + Pi in the mitochondria. MAR00584 (EC 3.1.3.27), no gene assigned. PMID 10799718, 12531542, 566612. Closed in the default model.
- CDP-diacylglycerol-CL pool + PG-CL pool => CL pool + CMP + H+ in the mitochondria. MAR00586 (EC 2.7.8.-), encoded by CRLS1. PMID 10799718, 12531542, 1550861, 566612, 7833797.
- DHAP + H+ + NADH => NAD+ + sn-glycerol-3-phosphate in the peroxisome. MAR00481 (EC 1.1.1.8), encoded by GPD1L or GPD1. PMID 17045662, 7772607.
- 1-acylglycerol-3P pool + acyl-CoA pool => CoA + phosphatidate-LD-PC pool in the cytosol. MAR00589 (EC 2.3.1.51), encoded by ABHD5 or AGPAT4 or MBOAT2 or AGPAT5 or AGPAT3 or AGPAT2 or MBOAT1 or LCLAT1 or AGPAT1. PMID 16620771. Closed in the default model.
- H2O + phosphatidate-LD-PC pool => 1,2-diacylglycerol-LD-PC pool + Pi in the cytosol. MAR00597 (EC 3.1.3.4), encoded by PLPP1 or LPIN2 or PLPPR2 or PLPPR4 or PLPPR3 or LPIN3 or LPIN1 or PLPP2 or PLPP5 or PLPP3 or PLPP4. PMID 8403799, 9370313. Closed in the default model.
- 1,2-diacylglycerol-LD-PC pool + CDP-choline => CMP + H+ + PC-LD pool in the cytosol. MAR00625 (EC 2.7.8.2), encoded by CHPT1 or CEPT1. PMID 3029085, 6295501.
- PC-LD pool + serine => choline + PS-LD pool in the cytosol. MAR00623 (EC 2.7.8.29), encoded by PTDSS1. PMID 10718344, 10600531.
- ATP + choline => ADP + H+ + phosphocholine in the cytosol. MAR00636 (EC 2.7.1.32), encoded by CHKB or CHKA. PMID 11964179, 1618328, 199433, 9370318.
- CTP + H+ + phosphocholine => CDP-choline + PPi in the cytosol. MAR00638 (EC 2.7.7.15), encoded by PCYT1B or PCYT1A. PMID 10480912, 2557076, 8385107, 9593753.
- 1,2-diacylglycerol-bile-PC pool + CDP-choline => bile-PC pool + CMP + H+ in the cytosol. MAR00468 (EC 2.7.8.2), encoded by CHPT1 or CEPT1. PMID 3029085, 6295501.
- H2O + phosphocholine => choline + Pi in the cytosol. MAR08424 (EC 3.1.3.75), encoded by PHOSPHO1. Closed in the default model.
- acetyl-CoA + choline => acetylcholine + CoA in the cytosol. MAR00640 (EC 2.3.1.6), encoded by CHAT. Closed in the default model.
- acetylcholine + H2O => acetate + choline + H+ in the cytosol. MAR00641 (EC 3.1.1.7, 3.1.1.8), encoded by ACHE or BCHE. Closed in the default model.
- H+ + PS-LD pool => CO2 + PE-LD pool in the cytosol. MAR00627 (EC 4.1.1.65), encoded by PISD.
- PE-LD pool + serine => ethanolamine + PS-LD pool in the cytosol. MAR00622 (EC 2.7.8.29), encoded by PTDSS2. PMID 15052332. Closed in the default model.
- ethanolamine => acetaldehyde + H+ + NH3 in the cytosol. MAR00647 (EC 4.3.1.7), no gene assigned. Closed in the default model.
- ATP + ethanolamine => ADP + ethanolamine-phosphate + H+ in the cytosol. MAR00648 (EC 2.7.1.82), encoded by CHKB or CHKA or ETNK1 or ETNK2. PMID 216713, 9370318.
- ethanolamine-phosphate + H2O => ethanolamine + Pi in the cytosol. MAR00649 (EC 3.1.3.75), encoded by PHOSPHO1. PMID 14983068. Closed in the default model.
- CTP + ethanolamine-phosphate + H+ => CDP-ethanolamine + PPi in the cytosol. MAR00651 (EC 2.7.7.14), encoded by PCYT2. PMID 8385107.
- 1,2-diacylglycerol-LD-PE pool + CDP-ethanolamine => CMP + H+ + PE-LD pool in the cytosol. MAR00614 (EC 2.7.8.1), encoded by CEPT1 or SELENOI. PMID 17132865.
- H2O + PE-LD pool => ethanolamine + H+ + phosphatidate-LD-PE pool in the cytosol. MAR00642 (EC 3.1.4.4), encoded by PLD1 or PLD3 or PLD2 or PLD4. PMID 1869526. Closed in the default model.
- H2O + phosphatidate-LD-PE pool => 1,2-diacylglycerol-LD-PE pool + Pi in the cytosol. MAR00598 (EC 3.1.3.4), encoded by PLPP1 or LPIN2 or PLPPR2 or PLPPR4 or PLPPR3 or LPIN3 or LPIN1 or PLPP2 or PLPP5 or PLPP3 or PLPP4. PMID 8403799, 9370313.
- H2O + PE-LD pool => 1-acyl-PE pool + H+ + fatty acid pool in the cytosol. MAR00643 (EC 3.1.1.4), encoded by PLA2G10 or PLA2G3 or PLA2G4C or PLA2G4A or PLA2G2D or PLA2G12A or PLA2G5 or PLA2G12B or PLA2G2F or PLA2G4D or PLB1 or PLA2G4F or JMJD7-PLA2G4B or PLA2G1B or PLAAT3 or PLA2G6 or PLA2G2C or PLA2G4E or PLA2G2A or PLA2G2E or PLA2G4B.
- 1-acyl-PE pool + acyl-CoA pool => CoA + PE-LD pool in the cytosol. MAR00644 (EC 2.3.1.23), encoded by LPCAT2 or LPCAT3 or LPCAT1 or LPCAT4. Closed in the default model.
- PE-LD pool + SAM => H+ + PE-NME-LD pool + SAH in the cytosol. MAR00653 (EC 2.1.1.17), encoded by PEMT. Closed in the default model.
- PE-NME-LD pool + SAM => H+ + PPE-NME2-LD pool + SAH in the cytosol. MAR00654 (EC 2.1.1.17), encoded by PEMT. PMID 12431977. Closed in the default model.
- PPE-NME2-LD pool + SAM => H+ + PC-LD pool + SAH in the cytosol. MAR00657 (EC 2.1.1.17), encoded by PEMT. PMID 12431977. Closed in the default model.
- H2O + PC-LD pool => choline + H+ + phosphatidate-LD-PC pool in the cytosol. MAR00629 (EC 3.1.4.4), encoded by PLD1 or PLD3 or PLD2 or PLD4 or PLD6. PMID 10425394, 10818442, 1869526. Closed in the default model.
- H2O + PC-LD pool => 2-lysolecithin pool + H+ + fatty acid pool in the cytosol. MAR00630 (EC 3.1.1.4), encoded by PLA2G10 or PLA2G3 or PLA2G4C or PLA2G4A or PLA2G2D or PLA2G12A or PLA2G5 or PLA2G12B or PLA2G2F or PLA2G4D or PLB1 or PLA2G4F or JMJD7-PLA2G4B or PLA2G1B or PLAAT3 or PLA2G6 or PLA2G2C or PLA2G4E or PLA2G2A or PLA2G2E or PLA2G4B. PMID 11275266, 14744027, 7356635. Closed in the default model.
- 2-lysolecithin pool + acyl-CoA pool => CoA + PC-LD pool in the cytosol. MAR00632 (EC 2.3.1.23), encoded by LPCAT2 or LPCAT3 or LPCAT1 or LPCAT4.
- cholesterol + PC-LD pool => 2-lysolecithin pool + cholesterol-ester pool in the cytosol. MAR00634 (EC 2.3.1.43), encoded by LCAT. PMID 4335615, 4340992, 9829992. Closed in the default model.
- 2-lysolecithin pool + H2O => H+ + sn-glycerol-3-PC + fatty acid pool in the cytosol. MAR00633 (EC 3.1.1.5), encoded by LYPLA2 or PNPLA6 or PLA2G15 or LGALS13 or CLC or PLA2G4A or LYPLA1 or PNPLA7 or PNPLA8 or PLB1 or ASPG or CLCF1.
- H2O + sn-glycerol-3-PC => choline + H+ + sn-glycerol-3-phosphate in the cytosol. MAR00635 (EC 3.1.4.2), encoded by GPCPD1.
- sn-glycerol-3-phosphate [cytosol] + ubiquinone [mitochondria] => DHAP [cytosol] + ubiquinol [mitochondria]. MAR00483 (EC 1.1.5.3), encoded by GPD2. PMID 11955283, 2115809, 2923620, 3338458, 340460, 8401296, 8549872, 8579375, 9171333, 9244403, 9559543. Closed in the default model.
- DHAP + H+ + NADPH => NADP+ + sn-glycerol-3-phosphate in the cytosol. MAR00478 (EC 1.1.1.94), encoded by GPD1. PMID 16460752. Closed in the default model.
- FAD + sn-glycerol-3-phosphate => DHAP + FADH2 in the cytosol. MAR00482 (EC 1.1.5.3), encoded by GPD2. Closed in the default model.
- DHAP + H+ + NADH => NAD+ + sn-glycerol-3-phosphate in the cytosol. MAR00479 (EC 1.1.1.8), encoded by GPD1L or GPD1. PMID 17045662, 7772607. Closed in the default model.
- sn-glycerol-3-phosphate + CDP-diacylglycerol-CL pool => CMP + H+ + PGP-CL pool in the cytosol. Phosphatidyl-CMP: Glycerophosphate Phosphatidyltransferase (EC 2.7.8.11), encoded by PGS1. PMID 10799718. Closed in the default model.
- H2O + PGP-CL pool => Pi + PG-CL pool in the cytosol. Phosphatidylglycerol Phosphate Phosphatase (Homo Sapiens) (EC 3.1.3.27), encoded by PTPMT1. PMID 10799718. Closed in the default model.
- PG-CL pool + CDP-diacylglycerol-CL pool => CL pool + CMP + H+ in the cytosol. Cardiolipin Synthase (Homo Sapiens) (EC 2.3.1.21), encoded by CRLS1. PMID 10799718.
- H2O + sn-glycerol-3-PC => glycerol + H+ + phosphocholine in the cytosol. MAR09805 (EC 3.1.4.38), encoded by ENPP6. Closed in the default model.
- ATP + glycerol => ADP + H+ + sn-glycerol-3-phosphate in the cytosol. MAR00450 (EC 2.7.1.30), encoded by GK5 or GK2 or GK or GK3. PMID 15845384, 6316940. Closed in the default model.
- H2O + sn-glycerol-3-PC => choline + H+ + Glycerol 2-Phosphate in the cytosol. Glycerophosphocholine Phosphodiesterase (EC 3.1.4.2), encoded by GPCPD1. PMID 182119, 3829393.
- alkyl-glycerone-3-phosphate + 2 H+ + NADPH + fatty acid pool => 2-acyl-1-alkyl-sn-glycero-3-phosphate + H2O + NADP+ in the cytosol. MAR07597, no gene assigned.
- 1-acyl-PE pool + H2O => H+ + sn-glycerol-3-PE + fatty acid pool in the cytosol. MAR00645 (EC 3.1.1.5), encoded by LYPLA2 or PNPLA6 or PLA2G15 or LGALS13 or CLC or PLA2G4A or LYPLA1 or PNPLA7 or PNPLA8 or PLB1 or ASPG or CLCF1.
- H2O + sn-glycerol-3-PE => ethanolamine + H+ + sn-glycerol-3-phosphate in the cytosol. MAR00646 (EC 3.1.4.2), encoded by GPCPD1.
- 1,2-diacylglycerol-LD-PS pool + CDP-ethanolamine => CMP + H+ + PE-PS-LD pool in the cytosol. MAR00615 (EC 2.7.8.1), encoded by CEPT1 or SELENOI. PMID 17132865.
- CO2 + PE-PS-LD pool => H+ + PS-LD pool in the cytosol. MAR00616 (EC 4.1.1.65), encoded by PISD. PMID 15052332, 6859873, 9211308.
- H2O + PS-LD pool => H+ + phosphatidate-LD-PS pool + serine in the cytosol. MAR00660 (EC 3.1.4.4), encoded by PLD1 or PLD3 or PLD2 or PLD4. PMID 11182251. Closed in the default model.
- H2O + phosphatidate-LD-PS pool => 1,2-diacylglycerol-LD-PS pool + Pi in the cytosol. MAR00599 (EC 3.1.3.4), encoded by PLPP1 or LPIN2 or PLPPR2 or PLPPR4 or PLPPR3 or LPIN3 or LPIN1 or PLPP2 or PLPP5 or PLPP3 or PLPP4. PMID 8403799, 9370313.
- ethanolamine-phosphate + SAM => H+ + N-methylethanolamine-phosphate + SAH in the cytosol. MAR04627 (EC 2.1.1.103), encoded by CYP27A1. PMID 2403362. Closed in the default model.
- N-methylethanolamine-phosphate + SAM => 2 H+ + phosphodimethylethanolamine + SAH in the cytosol. MAR04838 (EC 2.1.1.103), encoded by CYP27A1. PMID 2403362. Closed in the default model.
- phosphodimethylethanolamine + SAM => phosphocholine + SAH in the cytosol. MAR04839 (EC 2.1.1.103), encoded by CYP27A1. PMID 2403362. Closed in the default model.
- 1-acylglycerol-3P pool + acyl-CoA pool => CoA + phosphatidate-LD-PE pool in the cytosol. MAR00590 (EC 2.3.1.51), encoded by ABHD5 or AGPAT4 or MBOAT2 or AGPAT5 or AGPAT3 or AGPAT2 or MBOAT1 or LCLAT1 or AGPAT1. PMID 16620771. Closed in the default model.
- 1-acylglycerol-3P pool + acyl-CoA pool => CoA + phosphatidate-LD-PS pool in the cytosol. MAR00591 (EC 2.3.1.51), encoded by ABHD5 or AGPAT4 or MBOAT2 or AGPAT5 or AGPAT3 or AGPAT2 or MBOAT1 or LCLAT1 or AGPAT1. PMID 16620771.
- 1-acylglycerol-3P pool + acyl-CoA pool => CoA + phosphatidate-LD-PI pool in the cytosol. MAR00592 (EC 2.3.1.51), encoded by ABHD5 or AGPAT4 or MBOAT2 or AGPAT5 or AGPAT3 or AGPAT2 or MBOAT1 or LCLAT1 or AGPAT1. PMID 16620771.
- H2O + phosphatidate-LD-PI pool => 1,2-diacylglycerol-LD-PI pool + Pi in the cytosol. MAR00600 (EC 3.1.3.4), encoded by PLPP1 or LPIN2 or PLPPR2 or PLPPR4 or PLPPR3 or LPIN3 or LPIN1 or PLPP2 or PLPP5 or PLPP3 or PLPP4. PMID 8403799, 9370313. Closed in the default model.
- CDP-diacylglycerol-LD-PI pool + PPi <=> CTP + H+ + phosphatidate-LD-PI pool in the cytosol. MAR00607 (EC 2.7.7.41), encoded by CDS2 or CDS1. PMID 1330695, 9370329.
- CTP + H+ + phosphatidate-LD-PI pool => CDP-diacylglycerol-LD-PI pool + PPi in the cytosol. Phosphatidate Cytidylyltransferase (EC 2.7.7.41), encoded by CDS2 or CDS1. Closed in the default model.
- CDP-diacylglycerol-LD-PI pool + inositol => CMP + H+ + PI pool in the cytosol. MAR00610 (EC 2.7.8.11), encoded by CDIPT. PMID 9370331.
- 1-acylglycerol-3P pool + acyl-CoA pool => CoA + phosphatidate-LD-SM pool in the cytosol. MAR00593 (EC 2.3.1.51), encoded by ABHD5 or AGPAT4 or MBOAT2 or AGPAT5 or AGPAT3 or AGPAT2 or MBOAT1 or LCLAT1 or AGPAT1. PMID 16620771.
- H2O + phosphatidate-LD-SM pool => 1,2-diacylglycerol-LD-SM pool + Pi in the cytosol. MAR00601 (EC 3.1.3.4), encoded by PLPP1 or LPIN2 or PLPPR2 or PLPPR4 or PLPPR3 or LPIN3 or LPIN1 or PLPP2 or PLPP5 or PLPP3 or PLPP4. PMID 8403799, 9370313.
- 1-acylglycerol-3P-bile-PC pool + acyl-CoA-bile-PC pool => CoA + phosphatidate-bile-PC pool in the cytosol. MAR00594 (EC 2.3.1.51), encoded by ABHD5 or AGPAT4 or MBOAT2 or AGPAT5 or AGPAT3 or AGPAT2 or MBOAT1 or LCLAT1 or AGPAT1. PMID 16620771.
- H2O + phosphatidate-bile-PC pool => 1,2-diacylglycerol-bile-PC pool + Pi in the cytosol. MAR00602 (EC 3.1.3.4), encoded by PLPP1 or LPIN2 or PLPPR2 or PLPPR4 or PLPPR3 or LPIN3 or LPIN1 or PLPP2 or PLPP5 or PLPP3 or PLPP4. PMID 15258914, 17463059.
- CDP-diacylglycerol-LD-PI pool + inositol => CMP + H+ + PI pool in the endoplasmic reticulum. MAR00613 (EC 2.7.8.11), encoded by CDIPT. PMID 9370331.
- NADP+ + 1-acylglycerol-3P pool <=> acylglycerone-phosphate + H+ + NADPH in the cytosol. MAR07591 (EC 1.1.1.2), encoded by AKR1A1. PMID 7669785.
- acylglycerone-phosphate + Hydroxy Alkyl Chain => alkyl-glycerone-3-phosphate + H+ + fatty acid pool in the peroxisome. MAR07594 (EC 2.5.1.26), encoded by AGPS.
- 2-acetyl-1-alkyl-sn-glycero-3-phosphocholine + H2O => 1-organyl-2-lyso-sn-glycero-3-phosphocholine + acetate + H+ in the extracellular. MAR07612 (EC 3.1.1.47), encoded by PLA2G7. Closed in the default model.
- ATP + glycerone => ADP + DHAP + H+ in the extracellular. MAR07755 (EC 2.7.1.29), encoded by TKFC. Closed in the default model.
- acetylcholine + CoA => acetyl-CoA + choline in the nucleus. MAR08362 (EC 2.3.1.6), encoded by CHAT. Closed in the default model.
- acetylcholine + H2O => acetate + choline + H+ in the extracellular. MAR08421 (EC 3.1.1.7, 3.1.1.8), encoded by ACHE or BCHE. Closed in the default model.
- 2-acetyl-1-alkyl-sn-glycero-3-phosphocholine + H2O => 1-alkyl-2-lysoglycerol-3-phosphocholine + acetate + H+ in the extracellular. MAR08519 (EC 3.1.1.47), encoded by PLA2G7. Closed in the default model.
- 1-radyl-2-acyl-sn-glycero-3-phosphocholine + H2O => 1-alkyl-2-lysoglycerol-3-phosphocholine + H+ + fatty acid pool in the cytosol. MAR08522, no gene assigned.
- 1-alkyl-2-lysoglycerol-3-phosphocholine + acetyl-CoA => 2-acetyl-1-alkyl-sn-glycero-3-phosphocholine + CoA in the cytosol. MAR08521, encoded by LPCAT2 or LPCAT1 or LPCAT4. Closed in the default model.
- 2-acetyl-1-alkyl-sn-glycero-3-phosphocholine + H2O => 1-organyl-2-lyso-sn-glycero-3-phosphocholine + acetate + H+ in the cytosol. MAR07611 (EC 3.1.1.47), encoded by PAFAH1B1 or PAFAH1B3 or PAFAH2 or ASPG or PAFAH1B2. Closed in the default model.
- 1-organyl-2-lyso-sn-glycero-3-phosphocholine + acetyl-CoA => 2-acetyl-1-alkyl-sn-glycero-3-phosphocholine + CoA in the cytosol. MAR07613 (EC 2.3.1.67), encoded by LPCAT2 or LPCAT1. Closed in the default model.
- 2-acetyl-1-alkyl-sn-glycero-3-phosphocholine + H2O => 1-alkyl-2-lysoglycerol-3-phosphocholine + acetate + H+ in the cytosol. MAR08518 (EC 3.1.1.47), encoded by PAFAH1B1 or PAFAH1B3 or PAFAH2 or ASPG or PAFAH1B2. Closed in the default model.
- 1-alkyl-2-lysoglycerol-3-phosphocholine + H2O => choline + H+ + 1-Alkyl-Sn-Glycerol 3-Phosphate in the cytosol. RE3378C (EC 1.14.14.1), no gene assigned. Closed in the default model.
- acetyl-CoA + 1-Alkyl-Sn-Glycerol 3-Phosphate <=> CoA + 1-Alkyl-2-Acetyl-Sn-Glycerol 3-Phosphate in the cytosol. RE3039C, no gene assigned.
- H2O + 1-Alkyl-2-Acetyl-Sn-Glycerol 3-Phosphate <=> 1-alkyl-2-acetyl-sn-glycerol + Pi in the cytosol. Alkylacetylglycerophosphatase (EC 3.1.3.59), no gene assigned. PMID 8786821.
- H2O + PC-LD pool => choline + H+ + phosphatidate-LD-PC pool in the Golgi apparatus. MAR08523 (EC 3.1.4.4), encoded by PLD1 or PLD3 or PLD2 or PLD4. Closed in the default model.
- CTP + H+ + phosphatidate-LD-PI pool => PPi + CDP-diacylglycerol-LD-PI pool in the mitochondria. Phosphatidate Cytidylyltransferase (EC 2.7.7.41), encoded by CDS2 or CDS1. Closed in the default model.
- 1,2-diacylglycerol-LD-TAG pool + ATP <=> ADP + H+ + phosphatidate-LD-TAG pool in the nucleus. Diacylglycerol Phosphate Kinase (Homo Sapiens) (EC 2.7.1.107), encoded by DGKZ or DGKI.
- PE-LD pool + 3 SAM => 3 H+ + PC-LD pool + 3 SAH in the endoplasmic reticulum. Phosphatidylethanolamine N-Methyltransferase (EC 2.1.1.17), encoded by PEMT. PMID 9989271. Closed in the default model.
- H2O + PC-LD pool => choline + H+ + phosphatidate-LD-PC pool in the endoplasmic reticulum. MAR08525 (EC 3.1.4.4), encoded by PLD1 or PLD3 or PLD2 or PLD4. Closed in the default model.
- H+ + PS-LD pool => CO2 + PE-LD pool in the mitochondria. Phosphatidylserine Decarboxylase (EC 4.1.1.65), encoded by PISD. PMID 15052331, 9370338.
- PE-LD pool + 3 SAM => 3 H+ + 3 SAH + PC-LD pool in the mitochondria. Phosphatidylethanolamine N-Methyltransferase (EC 2.1.1.17), encoded by PEMT. PMID 9989271. Closed in the default model.
- H2O + PC-LD pool => choline + H+ + phosphatidate-LD-PC pool in the mitochondria. Choline Phosphatase (EC 3.1.4.4), encoded by PLD1. PMID 11481335, 8530346. Closed in the default model.
- alkyl-glycerone-3-phosphate + H+ + NADPH => NADP+ + 1-Alkyl-Sn-Glycerol 3-Phosphate in the cytosol. Alcohol Dehydrogenase (NADP+) (EC 1.1.1.2), encoded by AKR1A1. PMID 3615425.

Genes: GK5, GK2, GK, GK3, CHPT1, CEPT1, GPD1, GPD1L, GPD2, GPAM, GPAT3, GPAT4, GPAT2, ABHD5, AGPAT4, MBOAT2, AGPAT5, AGPAT3, AGPAT2, MBOAT1, LCLAT1, AGPAT1, CDS2, CDS1, PGS1, CRLS1, PLPP1, LPIN2, PLPPR2, PLPPR4, PLPPR3, LPIN3, LPIN1, PLPP2, PLPP5, PLPP3, PLPP4, CDIPT, SELENOI, PISD, PTDSS2, PTDSS1, PLD1, PLD3, PLD2, PLD4, PLD6, PLA2G10, PLA2G3, PLA2G4C, PLA2G4A, PLA2G2D, PLA2G12A, PLA2G5, PLA2G12B, PLA2G2F, PLA2G4D, PLB1, PLA2G4F, JMJD7-PLA2G4B, PLA2G1B, PLAAT3, PLA2G6, PLA2G2C, PLA2G4E, PLA2G2A, PLA2G2E, PLA2G4B, LPCAT2, LPCAT3, LPCAT1, LPCAT4, LYPLA2, PNPLA6, PLA2G15, LGALS13, CLC, LYPLA1, PNPLA7, PNPLA8, ASPG, CLCF1, LCAT, GPCPD1, CHKB, CHKA, PCYT1B, PCYT1A, CHAT, ACHE, BCHE, ETNK1, ETNK2, PHOSPHO1, PCYT2, PEMT, CYP27A1, AKR1A1, AGPS, PAFAH1B1, PAFAH1B3, PAFAH2, PAFAH1B2, PLA2G7, TKFC, ENPP6, DGKZ, DGKI, PTPMT1

Subsystem: Glycerophospholipid metabolism